Phosphonate and phosphinate metabolism in Klebsiella aerogenes (metagenomic species pangenome msp_0157)
Subsystem of Gut microbiome atlas model msp_0157, a genome-scale metabolic model of Klebsiella aerogenes (metagenomic species pangenome msp_0157). It holds 6 reactions.
The model file names no subsystems; reactions are grouped by the subsystem or pathway that their identifiers have in BiGG, VMH, KEGG or MetaCyc, so a group may be only a fragment of its pathway.

1. Phosphoenolpyruvate 2,3-phosphonomutase, EC 5.4.2.9
   Phosphoenolpyruvate → H+ + 3-Phosphonopyruvate  (cytosol)

2. CTP:choline-phosphate cytidylyltransferase, EC 2.7.7.15
   CTP + H+ + 2-Trimethylaminoethylphosphonate ⇌ PPi + CMP-2-trimethylaminoethylphosphonate  (cytosol)

3. (2-Aminoethyl)phosphonate:pyruvate aminotransferase, EC 2.6.1.37
   Pyruvate + Ciliatine ⇌ L-Alanine + Phosphonoacetaldehyde  (cytosol)

4. 2-Phosphonoacetaldehyde phosphonohydrolase, EC 3.11.1.1
   H2O + Phosphonoacetaldehyde → Phosphate + Acetaldehyde  (cytosol)

5. CTP:ethanolamine-phosphate cytidylyltransferase, EC 2.7.7.14
   CTP + H+ + Ciliatine ⇌ PPi + CMPciliatine  (cytosol)

6. acetyl-CoA:demethylphosphinothricin N-acetyltransferase, EC 2.3.1.-, 2.3.1.183
   Acetyl-CoA + Demethylphosphinothricin ⇌ CoA + N-Adpt  (cytosol)